Arginine Biosynthesis in Staphylococcus aureus subsp. aureus USA300
Subsystem of Staphylococcus_aureus_subsp._aureus_USA300_SEED_model (yw595/SEED), a genome-scale metabolic model of Staphylococcus aureus subsp. aureus USA300. It holds 8 reactions and 9 genes.

- Acetyl-CoA + L-Glutamate → CoA + H+ + N-Acetyl-L-glutamate in the cytosol. Acetyl-CoA:L-glutamate N-acetyltransferase (EC 2.3.1.1), encoded by peg.1645.
- L-Glutamate + N-Acetylornithine ⇌ Ornithine + N-Acetyl-L-glutamate in the cytosol. N2-Acetyl-L-ornithine:L-glutamate N-acetyltransferase (EC 2.3.1.35), encoded by peg.1645.
- Ornithine + Carbamoylphosphate → Phosphate + 2 H+ + Citrulline in the cytosol. Carbamoyl-phosphate:L-ornithine carbamoyltransferase (EC 2.1.3.3), encoded by (peg.1994) or (peg.734) or (peg.2491).
- ATP + L-Aspartate + Citrulline ⇌ PPi + AMP + L-Argininosuccinate in the cytosol. L-Citrulline:L-aspartate ligase (AMP-forming) (EC 6.3.4.5), encoded by peg.942.
- L-Argininosuccinate ⇌ L-Arginine + Fumarate in the cytosol. N-(L-Argininosuccinate) arginie-lyase (EC 4.3.2.1), encoded by peg.941.
- H2O + N-Acetylornithine ⇌ Acetate + Ornithine in the cytosol. N2-Acetyl-L-ornithine amidohydrolase (EC 3.5.1.16), encoded by peg.2547.
- ATP + H+ + N-Acetyl-L-glutamate ⇌ ADP + n-acetylglutamyl-phosphate in the cytosol. ATP:N-acetyl-L-glutamate 5-phosphotransferase (EC 2.7.2.8), encoded by peg.1644.
- NADPH + n-acetylglutamyl-phosphate → NADP + Phosphate + 2-Acetamido-5-oxopentanoate in the cytosol. N-Acetyl-L-glutamate-5-semialdehyde:NADP+ 5-oxidoreductase (EC 1.2.1.38), encoded by peg.1646.

Genes: peg.941, peg.1645, peg.1646, peg.942, peg.1994, peg.734, peg.2491, peg.2547, peg.1644